AGORA2 Bifidobacterium animalis subsp lactis BLC1: Citric acid cycle
Organism: Bifidobacterium animalis subsp lactis BLC1
17 reactions and 9 genes.

reaction | equation | compartment | EC | gene rule | PMID
aconitase (half-reaction A, Citrate hydro-lyase) | Citrate <-> cis-Aconitate + Water | cytosol | 4.2.1.3 | (BLC1_RS05615 or WP_004218731.1) and BLC1_RS05615 | -
aconitase (half-reaction B, Isocitrate hydro-lyase) | cis-Aconitate + Water <-> Isocitrate | cytosol | 4.2.1.3 | (WP_004218731.1 or BLC1_RS05615) and BLC1_RS05615 | -
Isocitrate Dehydrogenase (NADP) | Isocitrate + Nicotinamide adenine dinucleotide phosphate -> 2-Oxoglutarate + Carbon dioxide + Nicotinamide adenine dinucleotide phosphate - reduced | cytosol | 1.1.1.42 | 1075106.4.767_7.peg | -
2-oxoglutarate dehydrogenase | 2-Oxoglutarate + proton + Thiamine diphosphate -> 3-Carboxy-1-hydroxypropyl-ThPP + Carbon dioxide | cytosol | 1.2.4.2 | 1075106.4.707_13.peg | -
3-Carboxy-1-hydroxypropyl-ThPP:lipoamide | 3-Carboxy-1-hydroxypropyl-ThPP + lipoamide <-> S-Succinyldihydrolipoamide + Thiamine diphosphate | cytosol | 1.2.4.2 | 1075106.4.707_13.peg | -
Oxaloacetate synthase, reversible | Citrate + Coenzyme A + proton <-> Acetyl-CoA + Water + Oxaloacetate | cytosol | 2.3.3.1, 2.3.3.3, 4.1.3.7 | 1075106.4.541.peg | -
Malate Dehydrogenase | L-malate + Nicotinamide adenine dinucleotide <-> proton + Nicotinamide adenine dinucleotide - reduced + Oxaloacetate | cytosol | 1.1.1.299, 1.1.1.37 | - | -
phosphoenolpyruvate carboxykinase | ATP + Oxaloacetate -> ADP + Carbon dioxide + Phosphoenolpyruvate | cytosol | 4.1.1.49 | - | -
succinate dehyrdogenase | Flavin adenine dinucleotide reduced + Ubiquinone-8 <-> Flavin adenine dinucleotide oxidized + Ubiquinol-8 | cytosol | 1.3.99.1 | BLC1_RS05285 and BLC1_RS05280 | -
fumarate reductase | Fumarate + Menaquinol 8 -> Menaquinone 8 + Succinate | cytosol | 1.3.99.1 | BLC1_RS05280 or (BLC1_RS05285 and BLC1_RS05280) | -
succinate dehydrogenase | Flavin adenine dinucleotide oxidized + Succinate <-> Flavin adenine dinucleotide reduced + Fumarate | cytosol | 1.3.5.2 | BLC1_RS05285 and unknown gene and BLC1_RS05280 | -
fumarate reductase | 2-Demethylmenaquinol 8 + Fumarate -> 2-Demethylmenaquinone 8 + Succinate | cytosol | 1.3.99.1 | - | -
succinate dehydrogenase (irreversible) | Ubiquinone-8 + Succinate -> Fumarate + Ubiquinol-8 | cytosol | 1.3.5.2 | - | -
fumarate reductase | Fumarate + Ubiquinol-8 -> Ubiquinone-8 + Succinate | cytosol | 1.3.99.1 | - | -
succinyl-CoA synthetase (ADP-forming) | ATP + Coenzyme A + Succinate <-> ADP + hydrogenphosphate + Succinyl-CoA | cytosol | 6.2.1.5 | 1075106.4.812_20.peg or 1075106.4.813_21.peg | -
succinyl-CoA:enzyme N6-(dihydrolipoyl)lysine S-succinyltransferase, irreversible | dihydrolipoamide + Succinyl-CoA -> S-Succinyldihydrolipoamide + Coenzyme A | cytosol | - | 1075106.4.707_13.peg | -
Fumarase | Fumarate + Water <-> L-malate | cytosol | 4.2.1.2 | - | -